Organism: Homo sapiens
Category: Metabolic

## Summary
A triglyceride (TG, triacylglycerol, TAG, or triacylglyceride) is an ester derived from glycerol and three fatty acids. Triglycerides are the main constituents of body fat in humans and other animals, as well as vegetable fat. They are also present in the blood to enable the bidirectional transference of adipose fat and blood glucose from the liver, and are a major component of human skin oils. (Wikipedia) De novo biosynthesis of triglycerides is also known as the phosphatidic acid pathway, and it is mainly associated with the liver and adipose tissue. All membrane-localized enzymes are coloured dark green in the image. First, dihydroxyacetone phosphate (or glycerone phosphate) from glycolysis is used by the cytosolic enzyme glycerol-3-phosphate dehydrogenase [NAD(+)] to synthesize sn-glycerol 3-phosphate. Second, the mitochondrial outer membrane enzyme glycerol-3-phosphate acyltransferase esterifies an acyl-group to the sn-1 position of sn-glycerol 3-phosphate to form 1-acyl-sn-glycerol 3-phosphate (lysophosphatidic acid or LPA). The next three steps are localized to the endoplasmic reticulum membrane. The enzyme 1-acyl-sn-glycerol-3-phosphate acyltransferase converts LPA into phosphatidic acid (1,2-diacyl-sn-glycerol 3-phosphate) by esterifying an acyl-group to the sn-2 position of the glycerol backbone. Next, magnesium-dependent phosphatidate phosphatase catalyzes the conversion of phosphatidic acid into diacylglycerol. Last, the enzyme diacylglycerol O-acyltransferase synthesizes triacylglycerol from diacylglycerol and a fatty acyl-CoA.

## Proteins
Glycerol-3-phosphate acyltransferase 1, mitochondrial (GPAM, Q9HCL2); Glycerol-3-phosphate dehydrogenase [NAD(+)], cytoplasmic (GPD1, P21695); 1-acyl-sn-glycerol-3-phosphate acyltransferase alpha (AGPAT1, Q99943); Diacylglycerol O-acyltransferase 1 (DGAT1, O75907); Phosphatidate phosphatase LPIN1 (LPIN1, Q14693)

## Metabolites
Anteisoheneicosanoyl-CoA; Coenzyme A; DG(a-21:0/15:0/0:0); Dihydroxyacetone phosphate; Glycerol 3-phosphate; Hydrogen Ion; Isododecanoyl-CoA; LPA(a-21:0/0:0); NAD; NADH; PA(a-21:0/15:0); Pentadecanoyl-CoA; Phosphate; TG(a-21:0/15:0/i-12:0); Water

## Reactions and transport
1. NADH + Dihydroxyacetone phosphate + Hydrogen Ion => NAD + Glycerol 3-phosphate; enzyme: Glycerol-3-phosphate dehydrogenase [NAD(+)], cytoplasmic (GPD1)
2. Anteisoheneicosanoyl-CoA + Glycerol 3-phosphate => Coenzyme A + LPA(a-21:0/0:0); enzyme: Glycerol-3-phosphate acyltransferase 1, mitochondrial (GPAM)
3. Pentadecanoyl-CoA + LPA(a-21:0/0:0) => Coenzyme A + PA(a-21:0/15:0); enzyme: 1-acyl-sn-glycerol-3-phosphate acyltransferase alpha (AGPAT1)
4. Water + PA(a-21:0/15:0) => DG(a-21:0/15:0/0:0) + Phosphate; enzyme: Phosphatidate phosphatase LPIN1 (LPIN1)
5. DG(a-21:0/15:0/0:0) + Isododecanoyl-CoA => Coenzyme A + TG(a-21:0/15:0/i-12:0); enzyme: Diacylglycerol O-acyltransferase 1 (DGAT1)

## Linked pathways
Glycolysis via Dihydroxyacetone phosphate

## References
PMID 18238778, PMID 21873652, PMID 16214399, PMID 8944226, PMID 24549054, PMID 7772607, PMID 14702039, PMID 17974005

Pathway: De Novo Triacylglycerol Biosynthesis TG(a-21:0/15:0/i-12:0) (SMP0037998, PW038902)